Inositol phosphate metabolism in Chlorobium tepidum (strain ATCC 49652 / DSM 12025 / TLS)
Subsystem of Path2Models BMID000000141427, a genome-scale metabolic model of Chlorobium tepidum (strain ATCC 49652 / DSM 12025 / TLS). It holds 5 reactions and 4 genes.
The model assigns no subsystems; reactions are grouped by the KEGG pathway of their KEGG reaction, so a group may be only a fragment of its pathway. Arrows are two-way because the pipeline did not curate directions.

- glycerone phosphate <-> D-glyceraldehyde 3-phosphate in the intracellular. D-glyceraldehyde-3-phosphate aldose-ketose-isomerase (EC 5.3.1.1), encoded by CT1444 or MetaCyc_GHN0_1483_MONOMER.
- H2O + 1D-myo-inositol 4-phosphate(2-) <-> myo-inositol + phosphate in the intracellular. 1D-myo-Inositol 4-phosphate phosphohydrolase (EC 3.1.3.25), encoded by CT1661 or MetaCyc_GHN0_1469_MONOMER.
- H2O + 1D-myo-inositol 3-phosphate(2-) <-> myo-inositol + phosphate in the intracellular. 1D-myo-Inositol 3-phosphate phosphohydrolase (EC 3.1.3.25), encoded by CT1661 or MetaCyc_GHN0_1469_MONOMER.
- H2O + 1D-myo-inositol 1-phosphate(2-) <-> myo-inositol + phosphate in the intracellular. 1D-myo-Inositol 1-phosphate phosphohydrolase (EC 3.1.3.25), encoded by CT1661.
- beta-D-glucose 6-phosphate(2-) <-> 1D-myo-inositol 3-phosphate(2-) in the intracellular. 1D-myo-inositol-3-phosphate lyase (isomerizing) (EC 5.5.1.4), no gene assigned.

Genes: CT1444, MetaCyc_GHN0_1483_MONOMER, CT1661, MetaCyc_GHN0_1469_MONOMER